Maltose and Maltodextrin Utilization in Thermoanaerobacter sp. X514
Subsystem of Thermoanaerobacter_sp._X514_SEED_model (yw595/SEED), a genome-scale metabolic model of Thermoanaerobacter sp. X514. It holds 3 reactions and 5 genes.

- Phosphate + H+ + Maltose <-> D-Glucose + beta-D-Glucose 1-phosphate in the cytosol. Maltose:orthophosphate 1-beta-D-glucosyltransferase (EC 2.4.1.8), encoded by (peg.2141) or (peg.2150).
- H2O + Maltose <-> 2 D-Glucose in the cytosol. alpha-D-Glucoside glucohydrolase (EC 3.2.1.20), encoded by (peg.1742) or (peg.6).
- beta-D-Glucose 1-phosphate <-> beta-D-Glucose 6-phosphate in the cytosol. beta-D-Glucose 1-phosphate 1,6-phosphomutase (EC 5.4.2.6), encoded by peg.2146.

Genes: peg.2141, peg.2150, peg.1742, peg.6, peg.2146